Glycolysis/gluconeogenesis in Lactococcus lactis subsp cremoris MG1363
Subsystem of AGORA2 Lactococcus lactis subsp cremoris MG1363, a genome-scale metabolic model of Lactococcus lactis subsp cremoris MG1363, version 2.01. It holds 29 reactions and 37 genes.
Reactions are grouped by the subsystem they have in other AGORA2 strains.

- H2O + Salicin 6-phosphate => 2-(Hydroxymethyl)phenol + D-Glucose 6-phosphate in the cytoplasm. 6-phospho-beta-glucosidase (EC 3.2.1.86), encoded by LLMG_RS03880 or LLMG_RS02245 or LLMG_RS07345 or LLMG_RS01005 or LLMG_RS08735. MetaNetX MNXR68225.
- D-Glucose 6-phosphate <=> beta-D-glucose 6-phosphate in the cytoplasm. alpha-D-Glucose 6-phosphate ketol-isomerase (EC 5.3.1.9), encoded by LLMG_RS12290. MetaNetX MNXR69084.
- beta-D-glucose 6-phosphate <=> D-Fructose 6-phosphate in the cytoplasm. beta-D-Glucose 6-phosphate ketol-isomerase (EC 5.3.1.9), encoded by LLMG_RS12290. MetaNetX MNXR82946.
- ATP + D-Fructose 6-phosphate => ADP + D-Fructose 1,6-bisphosphate + H+ in the cytoplasm. Phosphofructokinase (EC 2.7.1.11), encoded by 416870.9.1149_22.peg. MetaNetX MNXR102507.
- D-Fructose 1,6-bisphosphate <=> Dihydroxyacetone phosphate + Glyceraldehyde 3-phosphate in the cytoplasm. Fructose-Bisphosphate Aldolase (EC 4.1.2.13), encoded by 416870.9.2216_5.peg. Rhea 14732; KEGG R01068; MetaNetX MNXR99459.
- Dihydroxyacetone phosphate <=> Glyceraldehyde 3-phosphate in the cytoplasm. Triose-Phosphate Isomerase (EC 5.3.1.1), encoded by 416870.9.1463_45.peg. KEGG R01015; MetaNetX MNXR104918.
- Glyceraldehyde 3-phosphate + NAD+ + phosphate <=> 3-Phospho-D-glyceroyl phosphate + H+ + NADH in the cytoplasm. Glyceraldehyde-3-Phosphate Dehydrogenase (EC 1.2.1.12, 1.2.1.59), encoded by 416870.9.2583_11.peg or 416870.9.541_11.peg. Rhea 10303; KEGG R01061; MetaNetX MNXR100040.
- 3-Phospho-D-glycerate + ATP <=> 3-Phospho-D-glyceroyl phosphate + ADP in the cytoplasm. Phosphoglycerate Kinase (EC 2.7.2.3), encoded by 416870.9.255_30.peg. Rhea 14804; KEGG R01512; MetaNetX MNXR102538.
- D-Fructose 1,6-bisphosphate + H2O => D-Fructose 6-phosphate + phosphate in the cytoplasm. Fructose-Bisphosphatase (EC 3.1.3.11), encoded by 416870.9.270_9.peg. MetaNetX MNXR99465.
- D-Glucose 6-phosphate <=> D-Fructose 6-phosphate in the cytoplasm. Glucose-6-Phosphate Isomerase (EC 5.3.1.9), encoded by 416870.9.2495_27.peg. MetaNetX MNXR102535.
- beta D-Glucose 1-phosphate <=> beta-D-glucose 6-phosphate in the cytoplasm. phosphoglucomutase (EC 5.4.2.2), encoded by LLMG_RS02315. MetaNetX MNXR6562.
- D-Glucose 1-phosphate <=> D-Glucose 6-phosphate in the cytoplasm. Phosphoglucomutase (EC 5.4.2.2, 5.4.2.5, 5.4.2.8), encoded by LLMG_RS02830. KEGG R08639; MetaNetX MNXR102548.
- H2O + Salicin 6-phosphate => 2-(Hydroxymethyl)phenol + beta-D-glucose 6-phosphate in the cytoplasm. Salicin 6 phosphate glucohydrolase (EC 3.2.1.86), encoded by LLMG_RS03880 or LLMG_RS07345 or LLMG_RS02245 or LLMG_RS01005 or LLMG_RS08735. MetaNetX MNXR54928.
- Arbutin 6-phosphate + H2O => D-Glucose 6-phosphate + Hydroquinone in the cytoplasm. Arbutin 6-phosphate glucohydrolase (EC 3.2.1.86), encoded by LLMG_RS03880 or LLMG_RS01005 or LLMG_RS02245 or LLMG_RS07345 or LLMG_RS08735. MetaNetX MNXR80352.
- Arbutin 6-phosphate + H2O => beta-D-glucose 6-phosphate + Hydroquinone in the cytoplasm. Arbutin 6-phosphate glucohydrolase (EC 3.2.1.86), encoded by LLMG_RS02245 or LLMG_RS07345 or LLMG_RS01005 or LLMG_RS08735 or LLMG_RS03880. MetaNetX MNXR79708.
- Ethanol + NAD+ <=> Acetaldehyde + H+ + NADH in the cytoplasm. alcohol dehydrogenase (ethanol) (EC 1.1.1.1, 1.1.1.71), encoded by LLMG_RS09975 or LLMG_RS12215. Rhea 25293; KEGG R00754; MetaNetX MNXR95725.
- 6-Phospho-beta-D-glucosyl-(1,4)-D-glucose + H2O => D-Glucose 6-phosphate + D-glucose in the cytoplasm. 6-phospho-beta-glucosidase (EC 3.2.1.86), encoded by LLMG_RS03880 or LLMG_RS02245 or LLMG_RS07345 or LLMG_RS01005 or LLMG_RS08735. MetaNetX MNXR93692.
- beta D-glucose <=> D-glucose in the cytoplasm. aldose 1-epimerase (glucose), reversible (EC 5.1.3.3), encoded by LLMG_RS11215. MetaNetX MNXR93728.
- ATP + D-glucose => ADP + D-Glucose 6-phosphate + H+ in the cytoplasm. Hexokinase (D-Glucose:ATP) (EC 2.7.1.1, 2.7.1.2), encoded by LLMG_RS11535. Rhea 17828; KEGG R00299; MetaNetX MNXR100612.
- D-Glycerate 2-phosphate <=> H2O + Phosphoenolpyruvate in the cytoplasm. Enolase (EC 4.2.1.11), encoded by 416870.9.292_3.peg or 416870.9.293_3.peg or 416870.9.630_3.peg or 416870.9.638_3.peg. Rhea 10167; KEGG R00658; MetaNetX MNXR97932.
- ADP + H+ + Phosphoenolpyruvate => ATP + Pyruvate in the cytoplasm. Pyruvate Kinase (EC 2.7.1.40), encoded by 416870.9.1150_36.peg. Rhea 18160; KEGG R00200; MetaNetX MNXR103371.
- L-lactate + NAD+ <=> H+ + NADH + Pyruvate in the cytoplasm. L-Lactate Dehydrogenase (EC 1.1.1.27), encoded by LLMG_RS02010 or LLMG_RS07210 or LLMG_RS02420 or LLMG_RS05690. Rhea 23447; KEGG R00703; MetaNetX MNXR101040.
- ATP + D-Fructose 1-phosphate => ADP + D-Fructose 1,6-bisphosphate + H+ in the cytoplasm. fructose-1-phosphate kinase (EC 2.7.1.56), encoded by LLMG_RS07905 and unknown gene. MetaNetX MNXR2301.
- ATP + D-Glucose 1-phosphate + H+ => ADP alpha-D-glucoside(2-) + Diphosphate in the cytoplasm. glucose-1-phosphate adenylyltransferase (EC 2.7.7.27), encoded by LLMG_RS09380 and LLMG_RS09375. MetaNetX MNXR33815.
- ATP + beta D-glucose => ADP + beta-D-glucose 6-phosphate + H+ in the cytoplasm. ATPD-glucose 6-phosphotransferase (EC 2.7.1.1), encoded by LLMG_RS11535. MetaNetX MNXR5673.
- S-Acetyldihydrolipoamide + CoA <=> Acetyl-CoA + dihydrolipoamide in the cytoplasm. pyruvate dehydrogenase (dihydrolipoamide) reversible (EC 2.3.1.12), encoded by LLMG_RS00395. MetaNetX MNXR55828.
- dihydrolipoamide + NAD+ => H+ + lipoamide + NADH in the cytoplasm. pyruvate dehydrogenase (dihydrolipoamide dehydrogenase) (EC 1.8.1.4), encoded by LLMG_RS00390 or LLMG_RS11685. MetaNetX MNXR55548.
- ATP + D-Tagatose 6-phosphate => ADP + H+ + D-Tagatose 1,6-biphosphate in the cytoplasm. Phosphofructokinase (EC 2.7.1.11), encoded by (LLMG_RS07905 and unknown gene) or LLMG_RS05680. MetaNetX MNXR4173.
- D-Glycerate 2-phosphate <=> 3-Phospho-D-glycerate in the cytoplasm. Phosphoglycerate Mutase (EC 5.4.2.1, 5.4.2.11, 5.4.2.12), encoded by 416870.9.365_33.peg. Rhea 15904; KEGG R01518; MetaNetX MNXR102547.